EMBL GEMs Dialister invisus DSM 15470: Membrane Lipid Metabolism
Organism: Dialister invisus DSM 15470
40 reactions and 6 genes.
The model file names no subsystems; reactions are grouped by the subsystem or pathway that their identifiers have in BiGG, VMH, KEGG or MetaCyc, so a group may be only a fragment of its pathway.

1. Acetyl-CoA C-acyltransferase (decanoyl-CoA) (r), EC 2.3.1.9
   3-Oxododecanoyl-CoA + CoA → Acetyl-CoA + Decanoyl-CoA (n-C10:0CoA)  (cytosol)

2. Acetyl-CoA C-acetyltransferase, EC 2.3.1.9
   2 Acetyl-CoA ⇌ Acetoacetyl-CoA + CoA  (cytosol)

3. 3-hydroxyacyl-CoA dehydrogenase (acetoacetyl-CoA), EC 1.1.1.35
   Acetoacetyl-CoA + H+ + NADH ⇌ (S)-3-Hydroxybutanoyl-CoA + NAD+  (cytosol)

4. 3-hydroxyacyl-CoA dehydratase (3-hydroxybutanoyl-CoA), EC 4.2.1.55
   (S)-3-Hydroxybutanoyl-CoA ⇌ Crotonoyl-CoA + H2O  (cytosol)
   Genes: GCWU000321_RS04510

5. Acyl-CoA dehydrogenase (butanoyl-CoA), EC 1.3.99.3
   Butanoyl-CoA + FAD ⇌ Crotonoyl-CoA + FADH2  (cytosol)
   Genes: GCWU000321_RS00645

6. Acetyl-CoA C-acyltransferase (butanoyl-CoA) (r), EC 2.3.1.9
   Acetyl-CoA + Butanoyl-CoA ⇌ 3-Oxohexanoyl-CoA + CoA  (cytosol)

7. 3-hydroxyacyl-CoA dehydrogenase (3-oxohexanoyl-CoA), EC 1.1.1.35
   3-Oxohexanoyl-CoA + H+ + NADH ⇌ (S)-3-Hydroxyhexanoyl-CoA + NAD+  (cytosol)

8. 3-hydroxyacyl-CoA dehydratase (3-hydroxyhexanoyl-CoA), EC 4.2.1.74
   (S)-3-Hydroxyhexanoyl-CoA ⇌ H2O + Trans-Hex-2-enoyl-CoA  (cytosol)
   Genes: GCWU000321_RS04510

9. Acyl-CoA dehydrogenase (hexanoyl-CoA), EC 1.3.99.3
   FAD + Hexanoyl-CoA (n-C6:0CoA) ⇌ FADH2 + Trans-Hex-2-enoyl-CoA  (cytosol)
   Genes: GCWU000321_RS00645

10. Acetyl-CoA C-acyltransferase (hexanoyl-CoA) (r), EC 2.3.1.9
   Acetyl-CoA + Hexanoyl-CoA (n-C6:0CoA) ⇌ 3-Oxooctanoyl-CoA + CoA  (cytosol)

11. Acetyl-CoA C-acyltransferase (octanoyl-CoA) (r), EC 2.3.1.9
   Acetyl-CoA + Octanoyl-CoA (n-C8:0CoA) ⇌ 3-Oxodecanoyl-CoA + CoA  (cytosol)

12. 3-hydroxyacyl-CoA dehydrogenase (3-oxodecanoyl-CoA), EC 1.1.1.35
   3-Oxodecanoyl-CoA + H+ + NADH ⇌ (S)-3-Hydroxydecanoyl-CoA + NAD+  (cytosol)

13. 3-hydroxyacyl-CoA dehydratase (3-hydroxydecanoyl-CoA), EC 4.2.1.74
   (S)-3-Hydroxydecanoyl-CoA ⇌ Trans-Dec-2-enoyl-CoA + H2O  (cytosol)
   Genes: GCWU000321_RS04510

14. Acyl-CoA dehydrogenase (decanoyl-CoA), EC 1.3.99.3
   Decanoyl-CoA (n-C10:0CoA) + FAD ⇌ Trans-Dec-2-enoyl-CoA + FADH2  (cytosol)
   Genes: GCWU000321_RS00645

15. Acetyl-CoA C-acyltransferase (tetradecanoyl-CoA) (r), EC 2.3.1.9
   Acetyl-CoA + Tetradecanoyl-CoA (n-C14:0CoA) ⇌ 3-Oxohexadecanoyl-CoA + CoA  (cytosol)

16. 3-hydroxyacyl-CoA dehydrogenase (3-oxohexadecanoyl-CoA), EC 1.1.1.35
   3-Oxohexadecanoyl-CoA + H+ + NADH ⇌ (S)-3-Hydroxyhexadecanoyl-CoA + NAD+  (cytosol)

17. 3-hydroxyacyl-CoA dehydratase (3-hydroxyhexadecanoyl-CoA), EC 4.2.1.74
   (S)-3-Hydroxyhexadecanoyl-CoA ⇌ H2O + Trans-Hexadec-2-enoyl-CoA  (cytosol)
   Genes: GCWU000321_RS04510

18. Acyl-CoA dehydrogenase (hexadecanoyl-CoA), EC 1.3.99.3
   FAD + Palmitoyl-CoA (n-C16:0CoA) ⇌ FADH2 + Trans-Hexadec-2-enoyl-CoA  (cytosol)
   Genes: GCWU000321_RS00645

19. 3-cis-2-trans-enoyl-CoA isomerase, EC 5.3.3.8
   Hexadecenoyl-CoA (n-C16:1CoA) ⇌ Trans-Hexadec-2-enoyl-CoA  (cytosol)
   Genes: GCWU000321_RS04510

20. Acetyl-CoA acyltransferase (hexadecanoyl-CoA), (r)
   3-Oxooctadecanoyl-CoA + CoA ⇌ Acetyl-CoA + Palmitoyl-CoA (n-C16:0CoA)  (cytosol)

21. Acetyl-CoA carboxylase, EC 6.4.1.2
   Acetyl-CoA + ATP + Bicarbonate → ADP + H+ + Malonyl-CoA + Phosphate  (cytosol)

22. Malonyl-CoA-ACP transacylase, EC 2.3.1.86
   Acyl carrier protein + Malonyl-CoA ⇌ CoA + Malonyl-[acyl-carrier protein]  (cytosol)
   Genes: GCWU000321_RS03515 and fabD

23. Beta-ketoacyl-ACP synthase, EC 2.3.1.86
   Acetyl-ACP + H+ + Malonyl-[acyl-carrier protein] → Acyl carrier protein + Acetoacetyl-ACP + CO2  (cytosol)
   Genes: fabF or GCWU000321_RS03530

24. Acetyl-CoA ACP transacylase, EC 2.3.1.86
   Acyl carrier protein + Acetyl-CoA ⇌ Acetyl-ACP + CoA  (cytosol)
   Genes: fabF or GCWU000321_RS03530

25. Beta-ketoacyl-ACP synthase (2), EC 2.3.1.180
   Acetyl-CoA + H+ + Malonyl-[acyl-carrier protein] → Acetoacetyl-ACP + CO2 + CoA  (cytosol)
   Genes: fabF or GCWU000321_RS03530

26. Malonyl-ACP decarboxylase, EC 4.1.1.87
   H+ + Malonyl-[acyl-carrier protein] → Acetyl-ACP + CO2  (cytosol)
   Genes: fabF or GCWU000321_RS03530

27. Acyl-CoA dehydrogenase (octanoyl-CoA), EC 1.3.99.3
   FAD + Octanoyl-CoA (n-C8:0CoA) ⇌ FADH2 + Trans-Oct-2-enoyl-CoA  (cytosol)
   Genes: GCWU000321_RS00645

28. 3-hydroxyacyl-CoA dehydratase (3-hydroxyoctanoyl-CoA), EC 4.2.1.74
   (S)-3-Hydroxyoctanoyl-CoA ⇌ H2O + Trans-Oct-2-enoyl-CoA  (cytosol)
   Genes: GCWU000321_RS04510

29. Acyl-CoA dehydrogenase (dodecanoyl-CoA), EC 1.3.99.3
   Dodecanoyl-CoA (n-C12:0CoA) + FAD → Trans-Dodec-2-enoyl-CoA + FADH2  (cytosol)
   Genes: GCWU000321_RS00645

30. 3-hydroxyacyl-CoA dehydratase (3-hydroxydodecanoyl-CoA), EC 4.2.1.74
   (S)-3-Hydroxydodecanoyl-CoA ⇌ Trans-Dodec-2-enoyl-CoA + H2O  (cytosol)
   Genes: GCWU000321_RS04510

31. Acyl-CoA dehydrogenase (tetradecanoyl-CoA), EC 1.3.99.3
   FAD + Tetradecanoyl-CoA (n-C14:0CoA) ⇌ FADH2 + Trans-Tetradec-2-enoyl-CoA  (cytosol)
   Genes: GCWU000321_RS00645

32. 3-cis-2-trans-enoyl-CoA isomerase, EC 5.3.3.8
   Tetradecenoyl-CoA (n-C14:1CoA) ⇌ Trans-Tetradec-2-enoyl-CoA  (cytosol)
   Genes: GCWU000321_RS04510

33. 3-hydroxyacyl-CoA dehydratase (3-hydroxytetradecanoyl-CoA), EC 4.2.1.74
   (S)-3-Hydroxytetradecanoyl-CoA ⇌ H2O + Trans-Tetradec-2-enoyl-CoA  (cytosol)
   Genes: GCWU000321_RS04510

34. Acyl-CoA dehydrogenase (octadecanoyl-CoA)
   FAD + Stearoyl-CoA (n-C18:0CoA) ⇌ FADH2 + Trans-Octadec-2-enoyl-CoA  (cytosol)
   Genes: GCWU000321_RS00645

35. 3-cis-2-trans-enoyl-CoA isomerase, EC 5.3.3.8
   Octadecenoyl-CoA (n-C18:1CoA) ⇌ Trans-Octadec-2-enoyl-CoA  (cytosol)
   Genes: GCWU000321_RS04510

36. 3-hydroxyacyl-CoA dehydratase (3-hydroxyoctadecanoyl-CoA), EC 4.2.1.134
   (S)-3-Hydroxyoctadecanoyl-CoA ⇌ H2O + Trans-Octadec-2-enoyl-CoA  (cytosol)
   Genes: GCWU000321_RS04510

37. 3-hydroxyacyl-CoA dehydrogenase (3-oxooctanoyl-CoA), EC 1.1.1.35
   (S)-3-Hydroxyoctanoyl-CoA + NAD+ → 3-Oxooctanoyl-CoA + H+ + NADH  (cytosol)

38. 3-hydroxyacyl-CoA dehydrogenase (3-oxododecanoyl-CoA), EC 1.1.1.35
   3-Oxododecanoyl-CoA + H+ + NADH ⇌ (S)-3-Hydroxydodecanoyl-CoA + NAD+  (cytosol)

39. 3-hydroxyacyl-CoA dehydrogenase (3-oxotetradecanoyl-CoA), EC 1.1.1.35
   3-Oxotetradecanoyl-CoA + H+ + NADH ⇌ (S)-3-Hydroxytetradecanoyl-CoA + NAD+  (cytosol)

40. 3-hydroxyacyl-CoA dehydrogenase (3-oxooctadecanoyl-CoA), peroxisomal, EC 1.1.1.35
   3-Oxooctadecanoyl-CoA + H+ + NADH ⇌ (S)-3-Hydroxyoctadecanoyl-CoA + NAD+  (cytosol)

Genes: GCWU000321_RS00645, fabF, GCWU000321_RS03530, GCWU000321_RS04510, GCWU000321_RS03515, fabD